A KEGG organism pathway
Organism: Bisgaardia hudsonensis (Prokaryotes > Bacteria > other Gammaproteobacteria > Bisgaardia)
Projected from a reference pathway through KEGG orthologs, so not all of it need apply to this organism.

Reaction sequence 1:
Step 1: Pyruvate => (S)-2-Acetolactate. (S)-2-Acetolactate + CO2 <=> 2 Pyruvate (R00226, EC 2.2.1.6). Catalysed by acetolactate synthase I/II/III large subunit: A6A11_00810; acetolactate synthase II small subunit: A6A11_00815.
Step 2: (S)-2-Acetolactate <=> 3-Hydroxy-3-methyl-2-oxobutanoic acid (R05071, EC 1.1.1.86). Catalysed by ketol-acid reductoisomerase: A6A11_00070.
Step 3: 3-Hydroxy-3-methyl-2-oxobutanoic acid => (R)-2,3-Dihydroxy-3-methylbutanoate. (R)-2,3-Dihydroxy-3-methylbutanoate + NADP+ <=> 3-Hydroxy-3-methyl-2-oxobutanoic acid + NADPH + H+ (R04440, EC 1.1.1.86). Catalysed by ketol-acid reductoisomerase: A6A11_00070.
  Alternative to steps 2-3: (S)-2-Acetolactate => (R)-2,3-Dihydroxy-3-methylbutanoate. (R)-2,3-Dihydroxy-3-methylbutanoate + NADP+ <=> (S)-2-Acetolactate + NADPH + H+ (R04439, EC 1.1.1.86). Catalysed by ketol-acid reductoisomerase: A6A11_00070.
Step 4: (R)-2,3-Dihydroxy-3-methylbutanoate => 3-Methyl-2-oxobutanoic acid. (R)-2,3-Dihydroxy-3-methylbutanoate <=> 3-Methyl-2-oxobutanoic acid + H2O (R04441, EC 4.2.1.9). Catalysed by dihydroxy-acid dehydratase: A6A11_00820.
Step 5: 3-Methyl-2-oxobutanoic acid <=> L-Valine. L-Valine + 2-Oxoglutarate <=> 3-Methyl-2-oxobutanoic acid + L-Glutamate (R01214, EC 2.6.1.42). Catalysed by branched-chain amino acid aminotransferase: A6A11_06030.
Step 6: New starting compound: 2-Oxobutanoate => (S)-2-Aceto-2-hydroxybutanoate. Pyruvate + 2-Oxobutanoate <=> (S)-2-Aceto-2-hydroxybutanoate + CO2 (R08648, EC 2.2.1.6). Catalysed by acetolactate synthase I/II/III large subunit: A6A11_00810; acetolactate synthase II small subunit: A6A11_00815.
Step 7: (S)-2-Aceto-2-hydroxybutanoate <=> (R)-3-Hydroxy-3-methyl-2-oxopentanoate (R05069, EC 1.1.1.86). Catalysed by ketol-acid reductoisomerase: A6A11_00070.
Step 8: (R)-3-Hydroxy-3-methyl-2-oxopentanoate => (R)-2,3-Dihydroxy-3-methylpentanoate. (R)-2,3-Dihydroxy-3-methylpentanoate + NADP+ <=> (R)-3-Hydroxy-3-methyl-2-oxopentanoate + NADPH + H+ (R05068, EC 1.1.1.86). Catalysed by ketol-acid reductoisomerase: A6A11_00070.
Step 9: (R)-2,3-Dihydroxy-3-methylpentanoate => (S)-3-Methyl-2-oxopentanoic acid. (R)-2,3-Dihydroxy-3-methylpentanoate <=> (S)-3-Methyl-2-oxopentanoic acid + H2O (R05070, EC 4.2.1.9). Catalysed by dihydroxy-acid dehydratase: A6A11_00820.
Step 10: (S)-3-Methyl-2-oxopentanoic acid <=> L-Isoleucine. L-Isoleucine + 2-Oxoglutarate <=> (S)-3-Methyl-2-oxopentanoic acid + L-Glutamate (R02199, EC 2.6.1.42). Catalysed by branched-chain amino acid aminotransferase: A6A11_06030.

Reaction sequence 2:
Step 1: Oxaloacetate + Acetyl-CoA => Citrate. Citrate + CoA <=> Acetyl-CoA + H2O + Oxaloacetate (R00351, EC 2.3.3.1). Catalysed by citrate synthase: A6A11_06410.
Step 2: Citrate => Isocitrate. Citrate <=> cis-Aconitate + H2O (R01325, EC 4.2.1.3). Catalysed by aconitate hydratase 2 / 2-methylisocitrate dehydratase: A6A11_03350. Then: Isocitrate <=> cis-Aconitate + H2O (R01900, EC 4.2.1.3). Catalysed by aconitate hydratase 2 / 2-methylisocitrate dehydratase: A6A11_03350. Alternatively: Citrate <=> Isocitrate (R01324, EC 4.2.1.3). Catalysed by aconitate hydratase 2 / 2-methylisocitrate dehydratase: A6A11_03350.
Step 3: Isocitrate => 2-Oxoglutarate. Isocitrate + NADP+ <=> Oxalosuccinate + NADPH + H+ (R01899, EC 1.1.1.42). Catalysed by isocitrate dehydrogenase: A6A11_01185. Then: Oxalosuccinate <=> 2-Oxoglutarate + CO2 (R00268, EC 1.1.1.42). Catalysed by isocitrate dehydrogenase: A6A11_01185. Alternatively: Isocitrate + NADP+ <=> 2-Oxoglutarate + CO2 + NADPH + H+ (R00267, EC 1.1.1.42). Catalysed by isocitrate dehydrogenase: A6A11_01185.

Reaction sequence 3:
Step 1: 3-Methyl-2-oxobutanoic acid + Acetyl-CoA => alpha-Isopropylmalate. alpha-Isopropylmalate + CoA <=> Acetyl-CoA + 3-Methyl-2-oxobutanoic acid + H2O (R01213, EC 2.3.3.13). Catalysed by 2-isopropylmalate synthase: A6A11_02330.
Step 2: alpha-Isopropylmalate => (2R,3S)-3-Isopropylmalate. alpha-Isopropylmalate <=> 2-Isopropylmaleate + H2O (R03968, EC 4.2.1.33). Catalysed by 3-isopropylmalate/(R)-2-methylmalate dehydratase large subunit: A6A11_02340; 3-isopropylmalate/(R)-2-methylmalate dehydratase small subunit: A6A11_02345. Then: (2R,3S)-3-Isopropylmalate <=> 2-Isopropylmaleate + H2O (R04001, EC 4.2.1.33). Catalysed by 3-isopropylmalate/(R)-2-methylmalate dehydratase large subunit: A6A11_02340; 3-isopropylmalate/(R)-2-methylmalate dehydratase small subunit: A6A11_02345.
Step 3: (2R,3S)-3-Isopropylmalate => 4-Methyl-2-oxopentanoate. (2R,3S)-3-Isopropylmalate + NAD+ <=> (2S)-2-Isopropyl-3-oxosuccinate + NADH + H+ (R04426, EC 1.1.1.85). Catalysed by 3-isopropylmalate dehydrogenase: A6A11_02335. Then: 4-Methyl-2-oxopentanoate + CO2 <=> (2S)-2-Isopropyl-3-oxosuccinate (R01652). Non-enzymatic.

Reaction sequence 4 (genes listed for only part of it):
Step 1: L-Aspartate => 4-Phospho-L-aspartate. ATP + L-Aspartate <=> ADP + 4-Phospho-L-aspartate (R00480, EC 2.7.2.4). Catalysed by aspartate kinase: A6A11_02880.
Step 2: 4-Phospho-L-aspartate => L-Aspartate 4-semialdehyde. L-Aspartate 4-semialdehyde + Orthophosphate + NADP+ <=> 4-Phospho-L-aspartate + NADPH + H+ (R02291, EC 1.2.1.11). Catalysed by aspartate-semialdehyde dehydrogenase: A6A11_08860.
Step 3: L-Aspartate 4-semialdehyde => L-2,4-Diaminobutanoate. L-Glutamate + L-Aspartate 4-semialdehyde <=> 2-Oxoglutarate + L-2,4-Diaminobutanoate (R06977, EC 2.6.1.76). Catalysed by diaminobutyrate-2-oxoglutarate transaminase: A6A11_02465.
Step 4: L-2,4-Diaminobutanoate => N(gamma)-Acetyldiaminobutyrate. Reaction R06978. No gene is listed for this step.
Step 5: N(gamma)-Acetyldiaminobutyrate => Ectoine. Reaction R06979. No gene is listed for this step.

Reaction sequence 5 (genes listed for only part of it):
Step 1: Pyruvate => (R)-2-Methylmalate. Reaction R07399. No gene is listed for this step.
Step 2: (R)-2-Methylmalate => 2-Methylmaleate. (R)-2-Methylmalate <=> 2-Methylmaleate + H2O (R03896, EC 4.2.1.35). Catalysed by 3-isopropylmalate/(R)-2-methylmalate dehydratase large subunit: A6A11_02340; 3-isopropylmalate/(R)-2-methylmalate dehydratase small subunit: A6A11_02345.
Step 3: 2-Methylmaleate => D-erythro-3-Methylmalate. 2-Methylmaleate + H2O <=> D-erythro-3-Methylmalate (R03898, EC 4.2.1.35). Catalysed by 3-isopropylmalate/(R)-2-methylmalate dehydratase large subunit: A6A11_02340; 3-isopropylmalate/(R)-2-methylmalate dehydratase small subunit: A6A11_02345.
Step 4: D-erythro-3-Methylmalate => 2-Oxobutanoate. 2-Oxobutanoate + CO2 + NADH + H+ <=> D-erythro-3-Methylmalate + NAD+ (R00994, EC 1.1.1.85). Catalysed by 3-isopropylmalate dehydrogenase: A6A11_02335.

Further reactions:
  N-Acetylornithine => L-Ornithine. N-Acetylornithine + H2O <=> Acetate + L-Ornithine (R00669, EC 3.5.1.16). Catalysed by acetylornithine deacetylase: A6A11_02120.
  2-Oxoglutarate <=> L-Glutamate. L-Alanine + 2-Oxoglutarate <=> Pyruvate + L-Glutamate (R00258, EC 2.6.1.2). Catalysed by alanine-synthesizing transaminase: A6A11_01590.
  Links 2-Oxoglutarate + L-Phenylalanine and L-Glutamate + Phenylpyruvate. L-Phenylalanine + 2-Oxoglutarate <=> Phenylpyruvate + L-Glutamate (R00694, EC 2.6.1.1). Catalysed by aspartate aminotransferase: A6A11_05020.
  Links 2-Oxoglutarate + L-Tyrosine and L-Glutamate + 3-(4-Hydroxyphenyl)pyruvate. L-Tyrosine + 2-Oxoglutarate <=> 3-(4-Hydroxyphenyl)pyruvate + L-Glutamate (R00734, EC 2.6.1.1). Catalysed by aspartate aminotransferase: A6A11_05020.
  2-Oxoglutarate => Succinyl-CoA. 2-Oxoglutarate + CoA + NAD+ <=> Succinyl-CoA + CO2 + NADH + H+ (R08549, EC 1.2.1.105). Catalysed by 2-oxoglutarate dehydrogenase E1 component: A6A11_06405; dihydrolipoyl dehydrogenase: A6A11_04925; 2-oxoglutarate dehydrogenase E2 component (dihydrolipoamide succinyltransferase): A6A11_06400.
  2-Oxoadipate => Glutaryl-CoA. 2-Oxoadipate + CoA + NAD+ <=> Glutaryl-CoA + CO2 + NADH + H+ (R01933, EC 1.2.1.-). Catalysed by dihydrolipoyl dehydrogenase: A6A11_04925; 2-oxoglutarate dehydrogenase E2 component (dihydrolipoamide succinyltransferase): A6A11_06400.
  Pyruvate => Acetyl-CoA. Pyruvate + CoA + NAD+ <=> Acetyl-CoA + CO2 + NADH + H+ (R00209, EC 1.2.1.104). Catalysed by pyruvate dehydrogenase E1 component: A6A11_04915; dihydrolipoyl dehydrogenase: A6A11_04925; pyruvate dehydrogenase E2 component (dihydrolipoyllysine-residue acetyltransferase): aceF (A6A11_04920).
  3-Methyl-2-oxobutanoic acid => 2-Methylpropanoyl-CoA. 3-Methyl-2-oxobutanoic acid + CoA + NAD+ <=> 2-Methylpropanoyl-CoA + CO2 + NADH + H+ (R01210, EC 1.2.1.25). Catalysed by dihydrolipoyl dehydrogenase: A6A11_04925.
  2-Oxobutanoate <=> (S)-2-Aminobutanoate. (S)-2-Aminobutanoate + 2-Oxoglutarate <=> 2-Oxobutanoate + L-Glutamate (R10991, EC 2.6.1.42). Catalysed by branched-chain amino acid aminotransferase: A6A11_06030.
  (S)-3-Methyl-2-oxopentanoic acid => (S)-2-Methylbutanoyl-CoA. (S)-3-Methyl-2-oxopentanoic acid + CoA + NAD+ <=> (S)-2-Methylbutanoyl-CoA + CO2 + NADH + H+ (R03171, EC 1.2.1.25). Catalysed by dihydrolipoyl dehydrogenase: A6A11_04925.
  Oxaloacetate <=> L-Aspartate. L-Aspartate + 2-Oxoglutarate <=> Oxaloacetate + L-Glutamate (R00355, EC 2.6.1.1). Catalysed by aspartate aminotransferase: A6A11_05020.
  alpha-Isopropylmalate => (2R,3S)-3-Isopropylmalate. (2R,3S)-3-Isopropylmalate <=> alpha-Isopropylmalate (R10170, EC 4.2.1.33). Catalysed by 3-isopropylmalate/(R)-2-methylmalate dehydratase large subunit: A6A11_02340; 3-isopropylmalate/(R)-2-methylmalate dehydratase small subunit: A6A11_02345.
  (2R,3S)-3-Isopropylmalate => 4-Methyl-2-oxopentanoate. (2R,3S)-3-Isopropylmalate + NAD+ <=> 4-Methyl-2-oxopentanoate + CO2 + NADH + H+ (R10052, EC 1.1.1.85). Catalysed by 3-isopropylmalate dehydrogenase: A6A11_02335.
  4-Methyl-2-oxopentanoate <=> L-Leucine. L-Leucine + 2-Oxoglutarate <=> 4-Methyl-2-oxopentanoate + L-Glutamate (R01090, EC 2.6.1.42). Catalysed by branched-chain amino acid aminotransferase: A6A11_06030.
  4-Methyl-2-oxopentanoate => 3-Methylbutanoyl-CoA. 4-Methyl-2-oxopentanoate + CoA + NAD+ <=> 3-Methylbutanoyl-CoA + CO2 + NADH + H+ (R01651, EC 1.2.1.25). Catalysed by dihydrolipoyl dehydrogenase: A6A11_04925.
  2-(2'-Methylthio)ethylmalic acid <=> 3-(2'-Methylthio)ethylmalic acid (R08620, EC 4.2.1.170). Catalysed by 3-isopropylmalate/(R)-2-methylmalate dehydratase large subunit: A6A11_02340.
  Links 2-Oxo-5-methylthiopentanoic acid and Homomethionine. 2-Oxo-5-methylthiopentanoic acid + L-Amino acid <=> Homomethionine + 2-Oxo acid (R08622, EC 2.6.1.-). Catalysed by branched-chain amino acid aminotransferase: A6A11_06030.
  2-(3'-Methylthio)propylmalic acid <=> 3-(3'-Methylthio)propylmalic acid (R08624, EC 4.2.1.170). Catalysed by 3-isopropylmalate/(R)-2-methylmalate dehydratase large subunit: A6A11_02340.
  Links 2-Oxo-6-methylthiohexanoic acid and Dihomomethionine. 2-Oxo-6-methylthiohexanoic acid + L-Amino acid <=> Dihomomethionine + 2-Oxo acid (R08626, EC 2.6.1.-). Catalysed by branched-chain amino acid aminotransferase: A6A11_06030.
  2-(4'-Methylthio)butylmalic acid <=> 3-(4'-Methylthio)butylmalic acid (R08628, EC 4.2.1.170). Catalysed by 3-isopropylmalate/(R)-2-methylmalate dehydratase large subunit: A6A11_02340.
  2-(5'-Methylthio)pentylmalic acid <=> 3-(5'-Methylthio)pentylmalic acid (R08634, EC 4.2.1.170). Catalysed by 3-isopropylmalate/(R)-2-methylmalate dehydratase large subunit: A6A11_02340.
  2-(6'-Methylthio)hexylmalic acid <=> 3-(6'-Methylthio)hexylmalic acid (R08641, EC 4.2.1.170). Catalysed by 3-isopropylmalate/(R)-2-methylmalate dehydratase large subunit: A6A11_02340.
  2-(7'-Methylthio)heptylmalic acid <=> 3-(7'-Methylthio)heptylmalic acid (R08645, EC 4.2.1.170). Catalysed by 3-isopropylmalate/(R)-2-methylmalate dehydratase large subunit: A6A11_02340.

This pathway is 2-Oxocarboxylic acid metabolism - Bisgaardia hudsonensis.
KEGG pathway bhud01210
Class: Pathway map

Modules complete in this genome:
  Valine/isoleucine biosynthesis, pyruvate => valine / 2-oxobutanoate => isoleucine (M00019)
  Citrate cycle, first carbon oxidation, oxaloacetate => 2-oxoglutarate (M00010)
  Citrate cycle, second carbon oxidation, 2-oxoglutarate => oxaloacetate (M00011)
  Leucine biosynthesis, 2-oxoisovalerate => 2-oxoisocaproate (M00432)
  Pyruvate oxidation, pyruvate => acetyl-CoA (M00307)
